Organism: Pseudomonas aeruginosa
Category: Metabolite Pathway / Metabolic
Propagated by homology from SMP0001186

## Description
Phospholipids are membrane components in P. aeruginosa. All phospholipids contain sn-glycerol-3-phosphate esterified with fatty acids at the sn-1 and sn-2 positions. The reaction starts from a glycerone phosphate (dihydroxyacetone phosphate) produced in glycolysis. The glycerone phosphate is transformed into an sn-glycerol 3-phosphate (glycerol 3 phosphate) by NADPH-driven glycerol-3-phosphate dehydrogenase. sn-Glycerol 3-phosphate is transformed to a 1-acyl-sn-glycerol 3-phosphate (lysophosphatidic acid). This can be achieved by an sn-glycerol-3-phosphate acyltransferase that interacts either with a long-chain acyl-CoA or with an acyl-[acp]. The 1-acyl-sn-glycerol 3-phosphate is transformed into a 1,2-diacyl-sn-glycerol 3-phosphate (phosphatidic acid) through a 1-acylglycerol-3-phosphate O-acyltransferase. This compound is then converted into a CPD-diacylglycerol through a CTP phosphatidate cytididyltransferase. CPD-diacylglycerol can be transformed either into an L-1-phosphatidylserine or an L-1-phosphatidylglycerol-phosphate through a phosphatidylserine synthase or a phosphatidylglycerophosphate synthase, respectively. The L-1-phosphatidylserine transforms into L-1-phosphatidylethanolamine through a phosphatidylserine decarboxylase. On the other hand, L-1-phosphatidylglycerol-phosphate gets transformed into an L-1-phosphatidyl-glycerol through a phosphatidylglycerophosphatase. These 2 products combine to produce a cardiolipin and an ethanolamine. The L-1 phosphatidyl-glycerol can also interact with cardiolipin synthase resulting in a glycerol and a cardiolipin.

## Steps
1. Dihydroxyacetone phosphate + Hydrogen Ion + NADPH => NADP + Glycerol 3-phosphate; catalyst: glycerol-3-phosphate dehydrogenase (aerobic); EC 1.1.1.94
2. CDP-DG(17:0cycw7/17:0cycw7) + Glycerol 3-phosphate => Cytidine monophosphate + Hydrogen Ion + PGP(17:0cycw7/17:0cycw7); EC 2.7.8.5
3. Water + PGP(17:0cycw7/17:0cycw7) => PG(17:0cycw7/17:0cycw7) + Phosphate; catalyst: phosphatidylglycerophosphatase
4. PG(15:0cycw5/18:1(9Z)) + PG(17:0cycw7/17:0cycw7) => CL(15:0cycw5/18:1(9Z)/17:0cycw7/17:0cycw7) + Glycerol; catalyst: cardiolipin synthase (clsA); EC 2.7.8.-
5. Glycerol 3-phosphate + 9,10-Methylenetetradecanoyl-CoA => Coenzyme A + LPA(15:0cycw5/0:0); catalyst: Glycerol-3-phosphate acyltransferase (plsB)
6. LPA(15:0cycw5/0:0) + acyl-[acp] => a holo-[acyl-carrier protein] + PA(15:0cycw5/18:1(9Z)); EC 2.3.1.51
7. Cytidine triphosphate + Hydrogen Ion + PA(15:0cycw5/18:1(9Z)) => CDP-DG(15:0cycw5/18:1(9Z)) + Pyrophosphate
8. L-Serine + CDP-DG(15:0cycw5/18:1(9Z)) => Cytidine monophosphate + Hydrogen Ion + PS(15:0cycw5/18:1(9Z))
9. Hydrogen Ion + PS(15:0cycw5/18:1(9Z)) => Carbon dioxide + PE(15:0cycw5/18:1(9Z)); catalyst: Phosphatidylserine decarboxylase proenzyme (psd)
10. PE(15:0cycw5/18:1(9Z)) + PG(17:0cycw7/17:0cycw7) => CL(15:0cycw5/18:1(9Z)/17:0cycw7/17:0cycw7) + Ethanolamine
11. LPA(15:0cycw5/0:0) + Oleoyl-CoA => Coenzyme A + PA(15:0cycw5/18:1(9Z))
12. acyl-[acp] + Glycerol 3-phosphate => a holo-[acyl-carrier protein] + LPA(15:0cycw5/0:0); catalyst: Glycerol-3-phosphate acyltransferase (plsB); EC 2.3.1.15

## Linked pathways
Glycolysis and Pyruvate Dehydrogenase (SMP0000807) via Dihydroxyacetone phosphate

## Proteins
Cardiolipin synthase A (clsA, B7V5T6); acyl-[acp]; Phosphatidylserine decarboxylase proenzyme (psd, A6VD70); Glycerol-3-phosphate acyltransferase (plsB, B7V2U0)

## Metabolites
9,10-Methylenetetradecanoyl-CoA; CDP-DG(15:0cycw5/18:1(9Z)); CDP-DG(17:0cycw7/17:0cycw7); CL(15:0cycw5/18:1(9Z)/17:0cycw7/17:0cycw7); Carbon dioxide; Coenzyme A; Cytidine monophosphate; Cytidine triphosphate; Dihydroxyacetone phosphate; Ethanolamine; Glycerol; Glycerol 3-phosphate; Hydrogen Ion; L-Serine; LPA(15:0cycw5/0:0); NADP; NADPH; Oleoyl-CoA; PA(15:0cycw5/18:1(9Z)); PE(15:0cycw5/18:1(9Z)); PG(15:0cycw5/18:1(9Z)); PG(17:0cycw7/17:0cycw7); PGP(17:0cycw7/17:0cycw7); PS(15:0cycw5/18:1(9Z)); Phosphate; Pyrophosphate; Water; a holo-[acyl-carrier protein]

## References
PMID 17038190, PMID 28767643, PMID 8654980, PMID 10984043, PMID 19047519

Pathway: Phospholipid Biosynthesis CL(15:0cycw5/18:1(9Z)/17:0cycw7/17:0cycw7) (SMP0121498, PW122806)